Cardiolipin Biosynthesis CL(15:0/20:0/i-22:0/24:0) (PW305866)

Organism: Mus musculus
Category: Metabolic
Propagated by homology from PW223893

Description:
Cardiolipin (CL) is an important component of the inner mitochondrial membrane where it constitutes about 20% of the total lipid composition. It is essential for the optimal function of numerous enzymes that are involved in mitochondrial energy metabolism (Wikipedia). Cardiolipin biosynthesis occurs mainly in the mitochondria, but there also exists an alternative synthesis route for CDP-diacylglycerol that takes place in the endoplasmic reticulum. This second route may supplement this pathway. All membrane-localized enzymes are coloured dark green in the image. First, dihydroxyacetone phosphate (or glycerone phosphate) from glycolysis is used by the cytosolic enzyme glycerol-3-phosphate dehydrogenase [NAD(+)] to synthesize sn-glycerol 3-phosphate. Second, the mitochondrial outer membrane enzyme glycerol-3-phosphate acyltransferase esterifies an acyl-group to the sn-1 position of sn-glycerol 3-phosphate to form 1-acyl-sn-glycerol 3-phosphate (lysophosphatidic acid or LPA). Third, the enzyme 1-acyl-sn-glycerol-3-phosphate acyltransferase converts LPA into phosphatidic acid (PA or 1,2-diacyl-sn-glycerol 3-phosphate) by esterifying an acyl-group to the sn-2 position of the glycerol backbone. PA is then transferred to the inner mitochondrial membrane to continue cardiolipin synthesis. Fourth, magnesium-dependent phosphatidate cytidylyltransferase catalyzes the conversion of PA into CDP-diacylglycerol. Fifth, CDP-diacylglycerol--glycerol-3-phosphate 3-phosphatidyltransferase synthesizes phosphatidylglycerophosphate (PGP). Sixth, phosphatidylglycerophosphatase and protein-tyrosine phosphatase dephosphorylates PGP to form phosphatidylglycerol (PG). Last, cardiolipin synthase catalyzes the synthesis of cardiolipin by transferring a phosphatidyl group from a second CDP-diacylglycerol to PG. It requires a divalent metal cation cofactor.

Proteins:
Glycerol-3-phosphate dehydrogenase [NAD(+)], cytoplasmic (Gpd1, P13707); Glycerol-3-phosphate dehydrogenase [NAD(+)], cytoplasmic (Gpd1, Q5DTS5); 1-Acyl-sn-glycerol-3-phosphate acyltransferase epsilon (Agpat5, Q9D1E8); 1-acyl-sn-glycerol-3-phosphate acyltransferase epsilon (Agpat5, Q8CGN6); Phosphatidate cytidylyltransferase 2 (Cds2, Q99L43); Phosphatidate cytidylyltransferase 2 (Cds2, Q6NSU1); CDP-diacylglycerol--glycerol-3-phosphate 3-phosphatidyltransferase, mitochondrial (Pgs1, Q8BHF7); CDP-diacylglycerol--glycerol-3-phosphate 3-phosphatidyltransferase, mitochondrial (Pgs1, Q8R4R7); Phosphatidylglycerophosphatase and protein-tyrosine phosphatase 1 (Ptpmt1, Q66GT5); Phosphatidylglycerophosphatase and protein-tyrosine phosphatase 1 (Ptpmt1, Q9D622); Glycerol-3-phosphate acyltransferase; Cardiolipin synthase

Genes in the diagram:
Gpam, Crls1

Metabolites:
CDP-DG(15:0/15:0); Coenzyme A; Cytidine monophosphate; Cytidine triphosphate; Dihydroxyacetone phosphate; Glycerol 3-phosphate; Hydrogen Ion; LysoPA(15:0/0:0); NAD; NADH; Oleoyl-CoA; PA(15:0/15:0); PG(16:0/16:0); PGP(15:0/15:0); Phosphate; Pyrophosphate; Tetradecanoyl-CoA ; Water

Reactions among these elements:
1. Dihydroxyacetone phosphate + NADH => Glycerol 3-phosphate + NAD; enzyme: Glycerol-3-phosphate dehydrogenase [NAD(+)], cytoplasmic (Gpd1)
2. CDP-DG(15:0/15:0) + Glycerol 3-phosphate => PGP(15:0/15:0) + Cytidine monophosphate; enzyme: CDP-diacylglycerol--glycerol-3-phosphate 3-phosphatidyltransferase, mitochondrial